One subsystem of Lactobacillus agilis strain UMNLA7 (Tjmoutinho/Lactobacillus), a genome-scale metabolic model of Ligilactobacillus agilis: 9 reactions and 10 genes.
The model file names no subsystems; reactions are grouped by the subsystem or pathway that their identifiers have in BiGG, VMH, KEGG or MetaCyc, so a group may be only a fragment of its pathway.

reaction | equation | compartment | EC | gene rule | PMID
ethanolamine ammonia-lyase (acetaldehyde-forming) | Aminoethanol => NH3 + Acetaldehyde | cytosol | 4.3.1.7 | 1601_._6_._peg_._185 | -
sn-Glycerol-3-phosphate:oxygen 2-oxidoreductase | O2 + Glycerol-3-phosphate => H2O2 + Glycerone-phosphate | cytosol | 1.1.3.21 | 1601_._6_._peg_._2064 | -
sn-Glycerol-3-phosphate:NADP+ 2-oxidoreductase | NADP + Glycerol-3-phosphate <=> NADPH + H+ + Glycerone-phosphate | cytosol | 1.1.1.94 | 1601_._6_._peg_._372 or 1601_._6_._peg_._372 | -
sn-Glycerol-3-phosphate:NAD+ 2-oxidoreductase | NAD + Glycerol-3-phosphate <=> NADH + H+ + Glycerone-phosphate | cytosol | 1.1.1.8, 1.1.1.94 | 1601_._6_._peg_._372 or 1601_._6_._peg_._372 | -
Acyl-CoA:glycerone-phosphate O-acyltransferase | Glycerone-phosphate + Acyl-CoA <=> CoA + Acylglycerone phosphate | cytosol | 2.3.1.42 | 1601_._6_._peg_._1439 or 1601_._6_._peg_._1679 | -
sn-Glycerol-3-phosphate:(acceptor) 2-oxidoreductase | FAD + H+ + Glycerol-3-phosphate <=> Glycerone-phosphate + FADH2 | cytosol | 1.1.5.3, 1.1.99.5 | 1601_._6_._peg_._933 | -
CTP:ethanolamine-phosphate cytidylyltransferase | CTP + Phosphoethanolamine <=> PPi + CDPethanolamine | cytosol | 2.7.7.14 | 1601_._6_._peg_._307 | -
ATP:choline phosphotransferase | ATP + Choline <=> ADP + H+ + Phosphocholine | cytosol | 2.7.1.32 | 1601_._6_._peg_._1267 | -
CTP:sn-glycerol-3-phosphate cytidylyltransferase | CTP + Glycerol-3-phosphate <=> PPi + CDPglycerol | cytosol | 2.7.7.39 | 1601_._6_._peg_._101 or 1601_._6_._peg_._373 | -

Genes: 1601_._6_._peg_._185, 1601_._6_._peg_._2064, 1601_._6_._peg_._372, 1601_._6_._peg_._307, 1601_._6_._peg_._1267, 1601_._6_._peg_._1439, 1601_._6_._peg_._1679, 1601_._6_._peg_._933, 1601_._6_._peg_._101, 1601_._6_._peg_._373

Subsystem: Glycerophospholipid metabolism